A KEGG organism pathway
Organism: Halalkalibacter krulwichiae (Prokaryotes > Bacteria > Bacilli > Halalkalibacter)
Derived from the reference map by orthology, which does not show that the pathway is active here.

## Reaction sequence 1
Step 1: Pyruvate => (S)-2-Acetolactate. (S)-2-Acetolactate + CO2 <=> 2 Pyruvate (R00226, EC 2.2.1.6). Catalysed by acetolactate synthase I/II/III large subunit: mdlC_1 (BkAM31D_02785), ilvB_1 (BkAM31D_15830), ilvB_2 (BkAM31D_18290), mdlC_3 (BkAM31D_23520); acetolactate synthase I/III small subunit: ilvH (BkAM31D_18285).
Step 2: (S)-2-Acetolactate <=> 3-Hydroxy-3-methyl-2-oxobutanoic acid (R05071, EC 1.1.1.86). Catalysed by ketol-acid reductoisomerase: ilvC (BkAM31D_18280).
Step 3: 3-Hydroxy-3-methyl-2-oxobutanoic acid => (R)-2,3-Dihydroxy-3-methylbutanoate. (R)-2,3-Dihydroxy-3-methylbutanoate + NADP+ <=> 3-Hydroxy-3-methyl-2-oxobutanoic acid + NADPH + H+ (R04440, EC 1.1.1.86). Catalysed by ketol-acid reductoisomerase: ilvC.
  Alternative to steps 2-3: (S)-2-Acetolactate => (R)-2,3-Dihydroxy-3-methylbutanoate. (R)-2,3-Dihydroxy-3-methylbutanoate + NADP+ <=> (S)-2-Acetolactate + NADPH + H+ (R04439, EC 1.1.1.86). Catalysed by ketol-acid reductoisomerase: ilvC.
Step 4: (R)-2,3-Dihydroxy-3-methylbutanoate => 3-Methyl-2-oxobutanoic acid. (R)-2,3-Dihydroxy-3-methylbutanoate <=> 3-Methyl-2-oxobutanoic acid + H2O (R04441, EC 4.2.1.9). Catalysed by dihydroxy-acid dehydratase: ilvD (BkAM31D_18300).
Step 5: 3-Methyl-2-oxobutanoic acid <=> L-Valine. L-Valine + 2-Oxoglutarate <=> 3-Methyl-2-oxobutanoic acid + L-Glutamate (R01214, EC 2.6.1.42). Catalysed by branched-chain amino acid aminotransferase: ilvK (BkAM31D_13120), ilvE (BkAM31D_18305).
Step 6: New starting compound: 2-Oxobutanoate => (S)-2-Aceto-2-hydroxybutanoate. Pyruvate + 2-Oxobutanoate <=> (S)-2-Aceto-2-hydroxybutanoate + CO2 (R08648, EC 2.2.1.6). Catalysed by acetolactate synthase I/II/III large subunit: mdlC_1, ilvB_1, ilvB_2, mdlC_3; acetolactate synthase I/III small subunit: ilvH.
Step 7: (S)-2-Aceto-2-hydroxybutanoate <=> (R)-3-Hydroxy-3-methyl-2-oxopentanoate (R05069, EC 1.1.1.86). Catalysed by ketol-acid reductoisomerase: ilvC.
Step 8: (R)-3-Hydroxy-3-methyl-2-oxopentanoate => (R)-2,3-Dihydroxy-3-methylpentanoate. (R)-2,3-Dihydroxy-3-methylpentanoate + NADP+ <=> (R)-3-Hydroxy-3-methyl-2-oxopentanoate + NADPH + H+ (R05068, EC 1.1.1.86). Catalysed by ketol-acid reductoisomerase: ilvC.
Step 9: (R)-2,3-Dihydroxy-3-methylpentanoate => (S)-3-Methyl-2-oxopentanoic acid. (R)-2,3-Dihydroxy-3-methylpentanoate <=> (S)-3-Methyl-2-oxopentanoic acid + H2O (R05070, EC 4.2.1.9). Catalysed by dihydroxy-acid dehydratase: ilvD.
Step 10: (S)-3-Methyl-2-oxopentanoic acid <=> L-Isoleucine. L-Isoleucine + 2-Oxoglutarate <=> (S)-3-Methyl-2-oxopentanoic acid + L-Glutamate (R02199, EC 2.6.1.42). Catalysed by branched-chain amino acid aminotransferase: ilvK, ilvE.

## Reaction sequence 2 (genes listed for only part of it)
Step 1: L-Aspartate => 4-Phospho-L-aspartate. ATP + L-Aspartate <=> ADP + 4-Phospho-L-aspartate (R00480, EC 2.7.2.4). Catalysed by aspartate kinase: yclM (BkAM31D_06070), lysC_1 (BkAM31D_14495), lysC_2 (BkAM31D_18400).
Step 2: 4-Phospho-L-aspartate => L-Aspartate 4-semialdehyde. L-Aspartate 4-semialdehyde + Orthophosphate + NADP+ <=> 4-Phospho-L-aspartate + NADPH + H+ (R02291, EC 1.2.1.11). Catalysed by aspartate-semialdehyde dehydrogenase: asd (BkAM31D_14500).
Step 3: L-Aspartate 4-semialdehyde => L-Homoserine. L-Homoserine + NAD+ <=> L-Aspartate 4-semialdehyde + NADH + H+ (R01773, EC 1.1.1.3). Catalysed by homoserine dehydrogenase: hom_1 (BkAM31D_04790), hom_2 (BkAM31D_11435), hom_3 (BkAM31D_19910). Alternatively: L-Homoserine + NADP+ <=> L-Aspartate 4-semialdehyde + NADPH + H+ (R01775, EC 1.1.1.3). Catalysed by homoserine dehydrogenase: hom_1, hom_2, hom_3.
Step 4: L-Homoserine => O-Succinyl-L-homoserine. Succinyl-CoA + L-Homoserine <=> CoA + O-Succinyl-L-homoserine (R01777, EC 2.3.1.46). Catalysed by homoserine O-succinyltransferase/O-acetyltransferase: metA (BkAM31D_13775).
Step 5: O-Succinyl-L-homoserine => L-Cystathionine. O-Succinyl-L-homoserine + L-Cysteine <=> L-Cystathionine + Succinate (R03260, EC 2.5.1.48). Catalysed by cystathionine gamma-synthase: metI (BkAM31D_10850), mccB (BkAM31D_11425).
Step 6: From the product of step 3: L-Homoserine => O-Phospho-L-homoserine. ATP + L-Homoserine <=> ADP + O-Phospho-L-homoserine (R01771, EC 2.7.1.39). Catalysed by homoserine kinase: thrB (BkAM31D_19900).
Step 7: O-Phospho-L-homoserine => L-Cystathionine. Reaction R13363. No gene is listed for this step.
Step 8: L-Cystathionine => L-Homocysteine. L-Cystathionine + H2O <=> L-Homocysteine + Ammonia + Pyruvate (R01286, EC 4.4.1.13). Catalysed by cysteine-S-conjugate beta-lyase: patB (BkAM31D_19280).
Step 9: L-Homocysteine => L-Methionine. 5-Methyltetrahydrofolate + L-Homocysteine <=> Tetrahydrofolate + L-Methionine (R00946, EC 2.1.1.13). Catalysed by 5-methyltetrahydrofolate--homocysteine methyltransferase: metH (BkAM31D_10860); methionine synthase / methylenetetrahydrofolate reductase (NADH): yitJ (BkAM31D_10855). Alternatively: 5-Methyltetrahydropteroyltri-L-glutamate + L-Homocysteine <=> Tetrahydropteroyltri-L-glutamate + L-Methionine (R04405, EC 2.1.1.14). Catalysed by 5-methyltetrahydropteroyltriglutamate--homocysteine methyltransferase: metE (BkAM31D_10640).

## Reaction sequence 3
Step 1: L-Aspartate => 4-Phospho-L-aspartate. Reaction R00480 (yclM, lysC_1, lysC_2), as in step 1 of reaction sequence 2.
Step 2: 4-Phospho-L-aspartate => L-Aspartate 4-semialdehyde. Reaction R02291 (asd), as in step 2 of reaction sequence 2.
Step 3: L-Aspartate 4-semialdehyde => (2S,4S)-4-Hydroxy-2,3,4,5-tetrahydrodipicolinate. L-Aspartate 4-semialdehyde + Pyruvate <=> (2S,4S)-4-Hydroxy-2,3,4,5-tetrahydrodipicolinate + H2O (R10147, EC 4.3.3.7). Catalysed by 4-hydroxy-tetrahydrodipicolinate synthase: dapA_1 (BkAM31D_11455), dapA_2 (BkAM31D_14490).
Step 4: (2S,4S)-4-Hydroxy-2,3,4,5-tetrahydrodipicolinate => 2,3,4,5-Tetrahydrodipicolinate. 2,3,4,5-Tetrahydrodipicolinate + NAD+ + H2O <=> (2S,4S)-4-Hydroxy-2,3,4,5-tetrahydrodipicolinate + NADH + H+ (R04198, EC 1.17.1.8). Catalysed by 4-hydroxy-tetrahydrodipicolinate reductase: dapB (BkAM31D_11120). Alternatively: 2,3,4,5-Tetrahydrodipicolinate + NADP+ + H2O <=> (2S,4S)-4-Hydroxy-2,3,4,5-tetrahydrodipicolinate + NADPH + H+ (R04199, EC 1.17.1.8). Catalysed by 4-hydroxy-tetrahydrodipicolinate reductase: dapB.
Step 5: 2,3,4,5-Tetrahydrodipicolinate => LL-2,6-Diaminoheptanedioate. LL-2,6-Diaminoheptanedioate + 2-Oxoglutarate <=> 2,3,4,5-Tetrahydrodipicolinate + L-Glutamate + H2O (R07613, EC 2.6.1.83). Catalysed by LL-diaminopimelate aminotransferase: dapL_2 (BkAM31D_12200).
Step 6: LL-2,6-Diaminoheptanedioate <=> meso-2,6-Diaminoheptanedioate (R02735, EC 5.1.1.7). Catalysed by diaminopimelate epimerase: dapF (BkAM31D_19855).
Step 7: meso-2,6-Diaminoheptanedioate => L-Lysine. meso-2,6-Diaminoheptanedioate <=> L-Lysine + CO2 (R00451, EC 4.1.1.20). Catalysed by diaminopimelate decarboxylase: lysA (BkAM31D_06445).

## Reaction sequence 4
Step 1: 5-Phospho-alpha-D-ribose 1-diphosphate => 1-(5-Phospho-D-ribosyl)-ATP. 1-(5-Phospho-D-ribosyl)-ATP + Diphosphate <=> ATP + 5-Phospho-alpha-D-ribose 1-diphosphate (R01071, EC 2.4.2.17). Catalysed by ATP phosphoribosyltransferase: hisG (BkAM31D_20600); ATP phosphoribosyltransferase regulatory subunit: hisZ (BkAM31D_20605).
Step 2: 1-(5-Phospho-D-ribosyl)-ATP => Phosphoribosyl-AMP. 1-(5-Phospho-D-ribosyl)-ATP + H2O <=> Phosphoribosyl-AMP + Diphosphate (R04035, EC 3.6.1.31). Catalysed by phosphoribosyl-AMP cyclohydrolase / phosphoribosyl-ATP pyrophosphohydrolase: hisE (BkAM31D_20570).
Step 3: Phosphoribosyl-AMP => 5-(5-Phospho-D-ribosylaminoformimino)-1-(5-phosphoribosyl)-imidazole-4-carboxamide. Phosphoribosyl-AMP + H2O <=> 5-(5-Phospho-D-ribosylaminoformimino)-1-(5-phosphoribosyl)-imidazole-4-carboxamide (R04037, EC 3.5.4.19). Catalysed by phosphoribosyl-AMP cyclohydrolase / phosphoribosyl-ATP pyrophosphohydrolase: hisE.
Step 4: 5-(5-Phospho-D-ribosylaminoformimino)-1-(5-phosphoribosyl)-imidazole-4-carboxamide <=> N-(5'-Phospho-D-1'-ribulosylformimino)-5-amino-1-(5''-phospho-D-ribosyl)-4-imidazolecarboxamide (R04640, EC 5.3.1.16). Catalysed by phosphoribosylformimino-5-aminoimidazole carboxamide ribotide isomerase: hisA (BkAM31D_20580).
Step 5: N-(5'-Phospho-D-1'-ribulosylformimino)-5-amino-1-(5''-phospho-D-ribosyl)-4-imidazolecarboxamide => D-erythro-1-(Imidazol-4-yl)glycerol 3-phosphate. N-(5'-Phospho-D-1'-ribulosylformimino)-5-amino-1-(5''-phospho-D-ribosyl)-4-imidazolecarboxamide + L-Glutamine <=> D-erythro-1-(Imidazol-4-yl)glycerol 3-phosphate + 1-(5'-Phosphoribosyl)-5-amino-4-imidazolecarboxamide + L-Glutamate (R04558, EC 4.3.2.10). Catalysed by imidazole glycerol-phosphate synthase subunit HisF: hisF (BkAM31D_20575); imidazole glycerol-phosphate synthase subunit HisH: hisH1 (BkAM31D_20585).
Step 6: D-erythro-1-(Imidazol-4-yl)glycerol 3-phosphate => 3-(Imidazol-4-yl)-2-oxopropyl phosphate. D-erythro-1-(Imidazol-4-yl)glycerol 3-phosphate <=> 3-(Imidazol-4-yl)-2-oxopropyl phosphate + H2O (R03457, EC 4.2.1.19). Catalysed by imidazoleglycerol-phosphate dehydratase: hisB (BkAM31D_20590).
Step 7: 3-(Imidazol-4-yl)-2-oxopropyl phosphate => L-Histidinol phosphate. L-Histidinol phosphate + 2-Oxoglutarate <=> 3-(Imidazol-4-yl)-2-oxopropyl phosphate + L-Glutamate (R03243, EC 2.6.1.9). Catalysed by histidinol-phosphate aminotransferase: hisC (BkAM31D_11045).
Step 8: L-Histidinol phosphate => L-Histidinol. L-Histidinol phosphate + H2O <=> L-Histidinol + Orthophosphate (R03013, EC 3.1.3.15). Catalysed by histidinol-phosphatase (PHP family): hisK_1 (BkAM31D_10125), hisK_2 (BkAM31D_18885).
Step 9: L-Histidinol => L-Histidinal. L-Histidinol + NAD+ <=> L-Histidinal + NADH + H+ (R03012, EC 1.1.1.23). Catalysed by histidinol dehydrogenase: hisD (BkAM31D_20595).
Step 10: L-Histidinal => L-Histidine. L-Histidinal + H2O + NAD+ <=> L-Histidine + NADH + H+ (R01163, EC 1.1.1.23). Catalysed by histidinol dehydrogenase: hisD.

## Reaction sequence 5
Step 1: Phosphoenolpyruvate + D-Erythrose 4-phosphate => 2-Dehydro-3-deoxy-D-arabino-heptonate 7-phosphate. Phosphoenolpyruvate + D-Erythrose 4-phosphate + H2O <=> 2-Dehydro-3-deoxy-D-arabino-heptonate 7-phosphate + Orthophosphate (R01826, EC 2.5.1.54). Catalysed by 3-deoxy-7-phosphoheptulonate synthase / chorismate mutase: aroF_2 (BkAM31D_18960).
Step 2: 2-Dehydro-3-deoxy-D-arabino-heptonate 7-phosphate => 3-Dehydroquinate. 2-Dehydro-3-deoxy-D-arabino-heptonate 7-phosphate <=> 3-Dehydroquinate + Orthophosphate (R03083, EC 4.2.3.4). Catalysed by 3-dehydroquinate synthase: aroB (BkAM31D_11005).
Step 3: 3-Dehydroquinate => 3-Dehydroshikimate. 3-Dehydroquinate <=> 3-Dehydroshikimate + H2O (R03084, EC 4.2.1.10). Catalysed by 3-dehydroquinate dehydratase I: aroD (BkAM31D_15825).
Step 4: 3-Dehydroshikimate => Shikimate. Shikimate + NADP+ <=> 3-Dehydroshikimate + NADPH + H+ (R02413, EC 1.1.1.25). Catalysed by shikimate dehydrogenase: aroE (BkAM31D_05150).
Step 5: Shikimate => Shikimate 3-phosphate. ATP + Shikimate <=> ADP + Shikimate 3-phosphate (R02412, EC 2.7.1.71). Catalysed by shikimate kinase: aroK (BkAM31D_15845).
Step 6: Shikimate 3-phosphate => 5-O-(1-Carboxyvinyl)-3-phosphoshikimate. Phosphoenolpyruvate + Shikimate 3-phosphate <=> Orthophosphate + 5-O-(1-Carboxyvinyl)-3-phosphoshikimate (R03460, EC 2.5.1.19). Catalysed by 3-phosphoshikimate 1-carboxyvinyltransferase: aroA1 (BkAM31D_11055).
Step 7: 5-O-(1-Carboxyvinyl)-3-phosphoshikimate => Chorismate. 5-O-(1-Carboxyvinyl)-3-phosphoshikimate <=> Chorismate + Orthophosphate (R01714, EC 4.2.3.5). Catalysed by chorismate synthase: aroF_1 (BkAM31D_11000).

## Reaction sequence 6
Step 1: Glycerone phosphate <=> D-Glyceraldehyde 3-phosphate. D-Glyceraldehyde 3-phosphate <=> Glycerone phosphate (R01015, EC 5.3.1.1). Catalysed by triosephosphate isomerase (TIM): tpiA (BkAM31D_20500).
Step 2: D-Glyceraldehyde 3-phosphate <=> 3-Phospho-D-glyceroyl phosphate. D-Glyceraldehyde 3-phosphate + Orthophosphate + NAD+ <=> 3-Phospho-D-glyceroyl phosphate + NADH + H+ (R01061, EC 1.2.1.12, 1.2.1.59). Catalysed by glyceraldehyde 3-phosphate dehydrogenase (phosphorylating): gapA (BkAM31D_20510); glyceraldehyde-3-phosphate dehydrogenase (NAD(P)+) (phosphorylating): gapB (BkAM31D_18600). Alternatively: D-Glyceraldehyde 3-phosphate + Orthophosphate + NADP+ <=> 3-Phospho-D-glyceroyl phosphate + NADPH + H+ (R01063, EC 1.2.1.59). Catalysed by glyceraldehyde-3-phosphate dehydrogenase (NAD(P)+) (phosphorylating): gapB.
Step 3: 3-Phospho-D-glyceroyl phosphate <=> 3-Phospho-D-glycerate. ATP + 3-Phospho-D-glycerate <=> ADP + 3-Phospho-D-glyceroyl phosphate (R01512, EC 2.7.2.3). Catalysed by phosphoglycerate kinase: pgk (BkAM31D_20505).
Step 4: 3-Phospho-D-glycerate <=> 2-Phospho-D-glycerate. 2-Phospho-D-glycerate <=> 3-Phospho-D-glycerate (R01518, EC 5.4.2.12). Catalysed by 2,3-bisphosphoglycerate-independent phosphoglycerate mutase: gpmI (BkAM31D_20495).
Step 5: 2-Phospho-D-glycerate <=> Phosphoenolpyruvate. 2-Phospho-D-glycerate <=> Phosphoenolpyruvate + H2O (R00658, EC 4.2.1.11). Catalysed by enolase 1/2/3: eno (BkAM31D_20490).
Step 6: Phosphoenolpyruvate => Pyruvate. ATP + Pyruvate <=> ADP + Phosphoenolpyruvate (R00200, EC 2.7.1.40). Catalysed by pyruvate kinase: pyk (BkAM31D_18675).

## Reaction sequence 7
Step 1: L-Glutamate => N-Acetyl-L-glutamate. Acetyl-CoA + L-Glutamate <=> CoA + N-Acetyl-L-glutamate (R00259, EC 2.3.1.1). Catalysed by amino-acid N-acetyltransferase: BkAM31D_24470; glutamate N-acetyltransferase / amino-acid N-acetyltransferase: argJ (BkAM31D_17595).
Step 2: N-Acetyl-L-glutamate => N-Acetyl-L-glutamate 5-phosphate. ATP + N-Acetyl-L-glutamate <=> ADP + N-Acetyl-L-glutamate 5-phosphate (R02649, EC 2.7.2.8). Catalysed by acetylglutamate kinase: argB (BkAM31D_17590).
Step 3: N-Acetyl-L-glutamate 5-phosphate => N-Acetyl-L-glutamate 5-semialdehyde. N-Acetyl-L-glutamate 5-semialdehyde + Orthophosphate + NADP+ <=> N-Acetyl-L-glutamate 5-phosphate + NADPH + H+ (R03443, EC 1.2.1.38). Catalysed by N-acetyl-gamma-glutamyl-phosphate reductase: argC (BkAM31D_17600).
Step 4: N-Acetyl-L-glutamate 5-semialdehyde => N-Acetylornithine. N-Acetylornithine + 2-Oxoglutarate <=> N-Acetyl-L-glutamate 5-semialdehyde + L-Glutamate (R02283, EC 2.6.1.11). Catalysed by acetylornithine/N-succinyldiaminopimelate aminotransferase: argD_1 (BkAM31D_15735).
Step 5: N-Acetylornithine => L-Ornithine. N-Acetylornithine + L-Glutamate <=> L-Ornithine + N-Acetyl-L-glutamate (R02282, EC 2.3.1.35). Catalysed by glutamate N-acetyltransferase / amino-acid N-acetyltransferase: argJ.

## Reaction sequence 8
Step 1: D-Fructose 6-phosphate + D-Glyceraldehyde 3-phosphate <=> D-Erythrose 4-phosphate + D-Xylulose 5-phosphate (R01067, EC 2.2.1.1). Catalysed by transketolase: tkt_1 (BkAM31D_14230), tkt_2 (BkAM31D_16095), tkt_3 (BkAM31D_22915).
Step 2: D-Erythrose 4-phosphate + D-Fructose 6-phosphate <=> Sedoheptulose 7-phosphate + D-Glyceraldehyde 3-phosphate. Sedoheptulose 7-phosphate + D-Glyceraldehyde 3-phosphate <=> D-Erythrose 4-phosphate + D-Fructose 6-phosphate (R08575, EC 2.2.1.2). Catalysed by transaldolase: tal (BkAM31D_24610).
Step 3: Sedoheptulose 7-phosphate + D-Glyceraldehyde 3-phosphate <=> D-Ribose 5-phosphate + D-Xylulose 5-phosphate (R01641, EC 2.2.1.1). Catalysed by transketolase: tkt_1, tkt_2, tkt_3.
Step 4: D-Xylulose 5-phosphate <=> D-Ribulose 5-phosphate. D-Ribulose 5-phosphate <=> D-Xylulose 5-phosphate (R01529, EC 5.1.3.1). Catalysed by ribulose-phosphate 3-epimerase: rpe (BkAM31D_14995).
Step 5: D-Ribulose 5-phosphate <=> D-Ribose 5-phosphate. D-Ribose 5-phosphate <=> D-Ribulose 5-phosphate (R01056, EC 5.3.1.6). Catalysed by ribose 5-phosphate isomerase B: ywlF_1 (BkAM31D_22935), ywlF_2 (BkAM31D_24445).

## Reaction sequence 9
Step 1: D-Ribulose 5-phosphate + Formaldehyde <=> D-arabino-Hex-3-ulose 6-phosphate (R05338, EC 4.1.2.43). Catalysed by 3-hexulose-6-phosphate synthase: hxlA_1 (BkAM31D_07120), hxlA_2 (BkAM31D_16315).
Step 2: D-arabino-Hex-3-ulose 6-phosphate <=> D-Fructose 6-phosphate (R05339, EC 5.3.1.27). Catalysed by 6-phospho-3-hexuloisomerase: hxlB_1 (BkAM31D_07115), hxlB_2 (BkAM31D_16320).
Step 3: D-Fructose 6-phosphate <=> D-Fructose 1,6-bisphosphate. ATP + D-Fructose 6-phosphate <=> ADP + D-Fructose 1,6-bisphosphate (R00756, EC 2.7.1.11). Catalysed by 6-phosphofructokinase 1: pfkA_1 (BkAM31D_11810), pfkA_2 (BkAM31D_16100), pfkA_3 (BkAM31D_18680).
Step 4: D-Fructose 1,6-bisphosphate <=> D-Glyceraldehyde 3-phosphate. D-Fructose 1,6-bisphosphate <=> Glycerone phosphate + D-Glyceraldehyde 3-phosphate (R01068, EC 4.1.2.13). Catalysed by fructose-bisphosphate aldolase, class II: fbaA_2 (BkAM31D_16090), fbaA_3 (BkAM31D_24615).

## Reaction sequence 10
Step 1: 3-Phospho-D-glycerate <=> 3-Phosphonooxypyruvate. 3-Phospho-D-glycerate + NAD+ <=> 3-Phosphonooxypyruvate + NADH + H+ (R01513, EC 1.1.1.95). Catalysed by D-3-phosphoglycerate dehydrogenase / 2-oxoglutarate reductase: serA_2 (BkAM31D_25050).
Step 2: 3-Phosphonooxypyruvate <=> O-Phospho-L-serine. O-Phospho-L-serine + 2-Oxoglutarate <=> 3-Phosphonooxypyruvate + L-Glutamate (R04173, EC 2.6.1.52). Catalysed by phosphoserine aminotransferase: serC_1 (BkAM31D_04475).
Step 3: O-Phospho-L-serine => L-Serine. O-Phospho-L-serine + H2O <=> L-Serine + Orthophosphate (R00582, EC 3.1.3.3). Catalysed by phosphoserine phosphatase: yjjG_2 (BkAM31D_13095).

## Reaction sequence 11
Step 1: Oxaloacetate + Acetyl-CoA => Citrate. Citrate + CoA <=> Acetyl-CoA + H2O + Oxaloacetate (R00351, EC 2.3.3.1, 2.3.3.5). Catalysed by citrate synthase: citZ (BkAM31D_18660).
Step 2: Citrate => Isocitrate. Citrate <=> cis-Aconitate + H2O (R01325, EC 4.2.1.3). Catalysed by aconitate hydratase: citB_1 (BkAM31D_13870), citB_3 (BkAM31D_23540). Then: Isocitrate <=> cis-Aconitate + H2O (R01900, EC 4.2.1.3). Catalysed by aconitate hydratase: citB_1, citB_3. Alternatively: Citrate <=> Isocitrate (R01324, EC 4.2.1.3). Catalysed by aconitate hydratase: citB_1, citB_3.
Step 3: Isocitrate => 2-Oxoglutarate. Isocitrate + NADP+ <=> Oxalosuccinate + NADPH + H+ (R01899, EC 1.1.1.42). Catalysed by isocitrate dehydrogenase: icd_1 (BkAM31D_07875), icd_2 (BkAM31D_18655). Then: Oxalosuccinate <=> 2-Oxoglutarate + CO2 (R00268, EC 1.1.1.42). Catalysed by isocitrate dehydrogenase: icd_1, icd_2. Alternatively: Isocitrate + NADP+ <=> 2-Oxoglutarate + CO2 + NADPH + H+ (R00267, EC 1.1.1.42). Catalysed by isocitrate dehydrogenase: icd_1, icd_2.

## Reaction sequence 12
Step 1: L-Glutamate => L-Glutamyl 5-phosphate. ATP + L-Glutamate <=> ADP + L-Glutamyl 5-phosphate (R00239, EC 2.7.2.11). Catalysed by glutamate 5-kinase: proB (BkAM31D_06095).
Step 2: L-Glutamyl 5-phosphate => L-Glutamate 5-semialdehyde. L-Glutamate 5-semialdehyde + Orthophosphate + NADP+ <=> L-Glutamyl 5-phosphate + NADPH + H+ (R03313, EC 1.2.1.41). Catalysed by glutamate-5-semialdehyde dehydrogenase: proA_2 (BkAM31D_06090).
Step 3: L-Glutamate 5-semialdehyde => (S)-1-Pyrroline-5-carboxylate. L-Glutamate 5-semialdehyde <=> (S)-1-Pyrroline-5-carboxylate + H2O (R03314). Non-enzymatic.
Step 4: (S)-1-Pyrroline-5-carboxylate => L-Proline. L-Proline + NADP+ <=> (S)-1-Pyrroline-5-carboxylate + NADPH + H+ (R01251, EC 1.5.1.2). Catalysed by pyrroline-5-carboxylate reductase: proC_1 (BkAM31D_03470), proC_3 (BkAM31D_06085).

## Reaction sequence 13
Step 1: Carbamoyl phosphate + L-Ornithine => L-Citrulline. Carbamoyl phosphate + L-Ornithine <=> Orthophosphate + L-Citrulline (R01398, EC 2.1.3.3). Catalysed by ornithine carbamoyltransferase: argF (BkAM31D_17565).
Step 2: L-Citrulline + L-Aspartate => N-(L-Arginino)succinate. ATP + L-Citrulline + L-Aspartate <=> AMP + Diphosphate + N-(L-Arginino)succinate (R01954, EC 6.3.4.5). Catalysed by argininosuccinate synthase: argG (BkAM31D_18785).
Step 3: N-(L-Arginino)succinate => L-Arginine + Fumarate. N-(L-Arginino)succinate <=> Fumarate + L-Arginine (R01086, EC 4.3.2.1). Catalysed by argininosuccinate lyase: argH (BkAM31D_18780).

## Reaction sequence 14
Step 1: L-Serine => O-Acetyl-L-serine. L-Serine + Acetyl-CoA <=> O-Acetyl-L-serine + CoA (R00586, EC 2.3.1.30). Catalysed by serine O-acetyltransferase: cysE (BkAM31D_00610).
Step 2: O-Acetyl-L-serine + Hydrogen sulfide => L-Cysteine. O-Acetyl-L-serine + Hydrogen sulfide <=> L-Cysteine + Acetate (R00897, EC 2.5.1.47). Catalysed by cysteine synthase: cysK_1 (BkAM31D_00460), cysK_2 (BkAM31D_19095).

## Reaction sequence 15 (genes listed for only part of it)
Step 1: L-Aspartate => 4-Phospho-L-aspartate. Reaction R00480 (yclM, lysC_1, lysC_2), as in step 1 of reaction sequence 2.
Step 2: 4-Phospho-L-aspartate => L-Aspartate 4-semialdehyde. Reaction R02291 (asd), as in step 2 of reaction sequence 2.
Step 3: L-Aspartate 4-semialdehyde => (2S,4S)-4-Hydroxy-2,3,4,5-tetrahydrodipicolinate. Reaction R10147 (dapA_1, dapA_2), as in step 3 of reaction sequence 3.
Step 4: (2S,4S)-4-Hydroxy-2,3,4,5-tetrahydrodipicolinate => 2,3,4,5-Tetrahydrodipicolinate. Reaction R04198 (dapB), as in step 4 of reaction sequence 3. Alternatively: Reaction R04199 (dapB), as in step 4 of reaction sequence 3.
Step 5: 2,3,4,5-Tetrahydrodipicolinate => N-Acetyl-L-2-amino-6-oxopimelate. 2,3,4,5-Tetrahydrodipicolinate + Acetyl-CoA + H2O <=> N-Acetyl-L-2-amino-6-oxopimelate + CoA (R04364, EC 2.3.1.89). Catalysed by tetrahydrodipicolinate N-acetyltransferase: dapH_1 (BkAM31D_15740).
Step 6: N-Acetyl-L-2-amino-6-oxopimelate => N6-Acetyl-LL-2,6-diaminoheptanedioate. Reaction R04467. No gene is listed for this step.
Step 7: N6-Acetyl-LL-2,6-diaminoheptanedioate => LL-2,6-Diaminoheptanedioate. N6-Acetyl-LL-2,6-diaminoheptanedioate + H2O <=> Acetate + LL-2,6-Diaminoheptanedioate (R02733, EC 3.5.1.47). Catalysed by N-acetyldiaminopimelate deacetylase: BkAM31D_15730.
Step 8: LL-2,6-Diaminoheptanedioate => meso-2,6-Diaminoheptanedioate. Reaction R02735 (dapF), as in step 6 of reaction sequence 3.
Step 9: meso-2,6-Diaminoheptanedioate => L-Lysine. Reaction R00451 (lysA), as in step 7 of reaction sequence 3.

## Reaction sequence 16 (genes listed for only part of it)
Step 1: L-Aspartate => 4-Phospho-L-aspartate. Reaction R00480 (yclM, lysC_1, lysC_2), as in step 1 of reaction sequence 2.
Step 2: 4-Phospho-L-aspartate => L-Aspartate 4-semialdehyde. Reaction R02291 (asd), as in step 2 of reaction sequence 2.
Step 3: L-Aspartate 4-semialdehyde => (2S,4S)-4-Hydroxy-2,3,4,5-tetrahydrodipicolinate. Reaction R10147 (dapA_1, dapA_2), as in step 3 of reaction sequence 3.
Step 4: (2S,4S)-4-Hydroxy-2,3,4,5-tetrahydrodipicolinate => 2,3,4,5-Tetrahydrodipicolinate. Reaction R04198 (dapB), as in step 4 of reaction sequence 3. Alternatively: Reaction R04199 (dapB), as in step 4 of reaction sequence 3.
Step 5: 2,3,4,5-Tetrahydrodipicolinate => N-Succinyl-2-L-amino-6-oxoheptanedioate. Reaction R04365. No gene is listed for this step.
Step 6: N-Succinyl-2-L-amino-6-oxoheptanedioate => N-Succinyl-LL-2,6-diaminoheptanedioate. N-Succinyl-LL-2,6-diaminoheptanedioate + 2-Oxoglutarate <=> N-Succinyl-2-L-amino-6-oxoheptanedioate + L-Glutamate (R04475, EC 2.6.1.17). Catalysed by acetylornithine/N-succinyldiaminopimelate aminotransferase: argD_1.
Step 7: N-Succinyl-LL-2,6-diaminoheptanedioate => LL-2,6-Diaminoheptanedioate. N-Succinyl-LL-2,6-diaminoheptanedioate + H2O <=> Succinate + LL-2,6-Diaminoheptanedioate (R02734, EC 3.5.1.18). Catalysed by succinyl-diaminopimelate desuccinylase: BkAM31D_19100, dapE (BkAM31D_22535).
Step 8: LL-2,6-Diaminoheptanedioate => meso-2,6-Diaminoheptanedioate. Reaction R02735 (dapF), as in step 6 of reaction sequence 3.
Step 9: meso-2,6-Diaminoheptanedioate => L-Lysine. Reaction R00451 (lysA), as in step 7 of reaction sequence 3.

## Reaction sequence 17
Step 1: Chorismate => Anthranilate. Chorismate + Ammonia <=> Anthranilate + Pyruvate + H2O (R00985, EC 4.1.3.27). Catalysed by anthranilate synthase component I: trpE (BkAM31D_11015). Alternatively: Chorismate + L-Glutamine <=> Anthranilate + Pyruvate + L-Glutamate (R00986, EC 4.1.3.27). Catalysed by anthranilate synthase component I: trpE.
Step 2: Anthranilate => N-(5-Phospho-D-ribosyl)anthranilate. N-(5-Phospho-D-ribosyl)anthranilate + Diphosphate <=> Anthranilate + 5-Phospho-alpha-D-ribose 1-diphosphate (R01073, EC 2.4.2.18). Catalysed by anthranilate phosphoribosyltransferase: trpD (BkAM31D_11020).
Step 3: N-(5-Phospho-D-ribosyl)anthranilate <=> 1-(2-Carboxyphenylamino)-1-deoxy-D-ribulose 5-phosphate (R03509, EC 5.3.1.24). Catalysed by phosphoribosylanthranilate isomerase: trpF (BkAM31D_11030).
Step 4: 1-(2-Carboxyphenylamino)-1-deoxy-D-ribulose 5-phosphate => Indoleglycerol phosphate. 1-(2-Carboxyphenylamino)-1-deoxy-D-ribulose 5-phosphate <=> Indoleglycerol phosphate + CO2 + H2O (R03508, EC 4.1.1.48). Catalysed by indole-3-glycerol phosphate synthase: trpC (BkAM31D_11025).
Step 5: Indoleglycerol phosphate => L-Tryptophan. L-Serine + Indoleglycerol phosphate <=> L-Tryptophan + D-Glyceraldehyde 3-phosphate + H2O (R02722, EC 4.2.1.20). Catalysed by tryptophan synthase alpha chain: trpA (BkAM31D_11040); tryptophan synthase beta chain: trpB (BkAM31D_11035).

## Reaction sequence 18
Step 1: Chorismate <=> Prephenate (R01715, EC 5.4.99.5). Catalysed by chorismate mutase: aroH (BkAM31D_11010); chorismate mutase: BkAM31D_04605; 3-deoxy-7-phosphoheptulonate synthase / chorismate mutase: aroF_2.
Step 2: Prephenate => Phenylpyruvate. Prephenate <=> Phenylpyruvate + H2O + CO2 (R01373, EC 4.2.1.51). Catalysed by prephenate dehydratase: pheA (BkAM31D_04610).
Step 3: Phenylpyruvate => L-Phenylalanine. L-Phenylalanine + 2-Oxoglutarate <=> Phenylpyruvate + L-Glutamate (R00694, EC 2.6.1.1, 2.6.1.9). Catalysed by aspartate aminotransferase: BkAM31D_11200; histidinol-phosphate aminotransferase: hisC.

## Reaction sequence 19
Step 1: Chorismate => Prephenate. Reaction R01715 (aroH, BkAM31D_04605, aroF_2), as in step 1 of reaction sequence 18.
Step 2: Prephenate => 3-(4-Hydroxyphenyl)pyruvate. Prephenate + NAD+ <=> 3-(4-Hydroxyphenyl)pyruvate + CO2 + NADH + H+ (R01728, EC 1.3.1.12). Catalysed by prephenate dehydrogenase: BkAM31D_11050.
Step 3: 3-(4-Hydroxyphenyl)pyruvate => L-Tyrosine. L-Tyrosine + 2-Oxoglutarate <=> 3-(4-Hydroxyphenyl)pyruvate + L-Glutamate (R00734, EC 2.6.1.1, 2.6.1.9). Catalysed by aspartate aminotransferase: BkAM31D_11200; histidinol-phosphate aminotransferase: hisC.

## Reaction sequence 20 (genes listed for only part of it)
Step 1: Pyruvate => (R)-2-Methylmalate. Reaction R07399. No gene is listed for this step.
Step 2: (R)-2-Methylmalate => 2-Methylmaleate. (R)-2-Methylmalate <=> 2-Methylmaleate + H2O (R03896, EC 4.2.1.35). Catalysed by 3-isopropylmalate/(R)-2-methylmalate dehydratase large subunit: leuC (BkAM31D_18265); 3-isopropylmalate/(R)-2-methylmalate dehydratase small subunit: leuD1 (BkAM31D_18260).
Step 3: 2-Methylmaleate => D-erythro-3-Methylmalate. 2-Methylmaleate + H2O <=> D-erythro-3-Methylmalate (R03898, EC 4.2.1.35). Catalysed by 3-isopropylmalate/(R)-2-methylmalate dehydratase large subunit: leuC; 3-isopropylmalate/(R)-2-methylmalate dehydratase small subunit: leuD1.
Step 4: D-erythro-3-Methylmalate => 2-Oxobutanoate. 2-Oxobutanoate + CO2 + NADH + H+ <=> D-erythro-3-Methylmalate + NAD+ (R00994, EC 1.1.1.85). Catalysed by 3-isopropylmalate dehydrogenase: hicd (BkAM31D_07765), leuB (BkAM31D_18270).

## Further reactions
  L-Threonine => 2-Oxobutanoate. L-Threonine <=> 2-Oxobutanoate + Ammonia (R00996, EC 4.3.1.19). Catalysed by threonine dehydratase: ilvA (BkAM31D_11275).
  L-Methionine => S-Adenosyl-L-methionine. Orthophosphate + Diphosphate + S-Adenosyl-L-methionine <=> ATP + L-Methionine + H2O (R00177, EC 2.5.1.6). Catalysed by S-adenosylmethionine synthetase: metK (BkAM31D_19200).
  S-Adenosyl-L-homocysteine => S-Ribosyl-L-homocysteine. S-Adenosyl-L-homocysteine + H2O <=> S-Ribosyl-L-homocysteine + Adenine (R00194, EC 3.2.2.9). Catalysed by adenosylhomocysteine nucleosidase: mtnN (BkAM31D_18940).
  L-Arginine => L-Ornithine + Urea. L-Arginine + H2O <=> L-Ornithine + Urea (R00551, EC 3.5.3.1). Catalysed by arginase: rocF_1 (BkAM31D_04170).
  O-Phospho-L-homoserine => L-Threonine. O-Phospho-L-homoserine + H2O <=> L-Threonine + Orthophosphate (R01466, EC 4.2.3.1). Catalysed by threonine synthase: thrC_1 (BkAM31D_19905), thrC_2 (BkAM31D_22530).
  L-Arogenate => L-Phenylalanine. L-Arogenate <=> L-Phenylalanine + H2O + CO2 (R00691, EC 4.2.1.51). Catalysed by prephenate dehydratase: pheA.
  D-Ribose 5-phosphate => 5-Phospho-alpha-D-ribose 1-diphosphate. ATP + D-Ribose 5-phosphate <=> AMP + 5-Phospho-alpha-D-ribose 1-diphosphate (R01049, EC 2.7.6.1). Catalysed by ribose-phosphate pyrophosphokinase: prs (BkAM31D_00325).
  L-Aspartate 4-semialdehyde => L-2,4-Diaminobutanoate. L-Glutamate + L-Aspartate 4-semialdehyde <=> 2-Oxoglutarate + L-2,4-Diaminobutanoate (R06977, EC 2.6.1.76). Catalysed by diaminobutyrate-2-oxoglutarate transaminase: ectB (BkAM31D_03550).
  Pyruvate => Oxaloacetate. ATP + Pyruvate + HCO3- <=> ADP + Orthophosphate + Oxaloacetate (R00344, EC 6.4.1.1). Catalysed by pyruvate carboxylase: cfiB_2 (BkAM31D_15520).
  3-Methyl-2-oxobutanoic acid => alpha-Isopropylmalate. alpha-Isopropylmalate + CoA <=> Acetyl-CoA + 3-Methyl-2-oxobutanoic acid + H2O (R01213, EC 2.3.3.13). Catalysed by 2-isopropylmalate synthase: leuA (BkAM31D_18275).
  alpha-Isopropylmalate => (2R,3S)-3-Isopropylmalate. (2R,3S)-3-Isopropylmalate <=> alpha-Isopropylmalate (R10170, EC 4.2.1.33). Catalysed by 3-isopropylmalate/(R)-2-methylmalate dehydratase large subunit: leuC; 3-isopropylmalate/(R)-2-methylmalate dehydratase small subunit: leuD1.
  (2R,3S)-3-Isopropylmalate => 4-Methyl-2-oxopentanoate. (2R,3S)-3-Isopropylmalate + NAD+ <=> 4-Methyl-2-oxopentanoate + CO2 + NADH + H+ (R10052, EC 1.1.1.85). Catalysed by 3-isopropylmalate dehydrogenase: hicd, leuB.
  L-Aspartate <=> Oxaloacetate. L-Aspartate + 2-Oxoglutarate <=> Oxaloacetate + L-Glutamate (R00355, EC 2.6.1.1). Catalysed by aspartate aminotransferase: BkAM31D_11200.
  L-Aspartate => L-Asparagine. ATP + L-Aspartate + L-Glutamine + H2O <=> AMP + Diphosphate + L-Asparagine + L-Glutamate (R00578, EC 6.3.5.4). Catalysed by asparagine synthase (glutamine-hydrolysing): asnO (BkAM31D_06130), asnB (BkAM31D_06415).
  L-Glutamate => L-Glutamine. ATP + L-Glutamate + Ammonia <=> ADP + Orthophosphate + L-Glutamine (R00253, EC 6.3.1.2). Catalysed by glutamine synthetase: glnA_1 (BkAM31D_14265), glnA_2 (BkAM31D_24835).
  L-Glutamine => L-Glutamate. 2 L-Glutamate + NADP+ <=> L-Glutamine + 2-Oxoglutarate + NADPH + H+ (R00114, EC 1.4.1.13). Catalysed by glutamate synthase (NADPH) small chain: gltB (BkAM31D_11375).
  Glycine <=> L-Serine. 5,10-Methylenetetrahydrofolate + Glycine + H2O <=> Tetrahydrofolate + L-Serine (R00945, EC 2.1.2.1). Catalysed by glycine hydroxymethyltransferase: glyA (BkAM31D_24435).
  L-Serine => Pyruvate. L-Serine <=> Pyruvate + Ammonia (R00220, EC 4.3.1.17, 4.3.1.19). Catalysed by L-serine dehydratase: sdhA (BkAM31D_14965), sdhB (BkAM31D_14970); threonine dehydratase: ilvA.
  (S)-1-Pyrroline-5-carboxylate => L-Proline. L-Proline + NAD+ <=> (S)-1-Pyrroline-5-carboxylate + NADH + H+ (R01248, EC 1.5.1.2). Catalysed by pyrroline-5-carboxylate reductase: proC_1, proC_3.
  O-Phospho-L-serine => L-Cysteine. O-Phospho-L-serine + Hydrogen sulfide <=> L-Cysteine + Orthophosphate (R07274, EC 2.5.1.47). Catalysed by cysteine synthase: cysK_1, cysK_2.
  L-Histidinol => L-Histidine. L-Histidinol + 2 NAD+ + H2O <=> L-Histidine + 2 NADH + 2 H+ (R01158, EC 1.1.1.23). Catalysed by histidinol dehydrogenase: hisD.
  L-Leucine <=> 4-Methyl-2-oxopentanoate. L-Leucine + 2-Oxoglutarate <=> 4-Methyl-2-oxopentanoate + L-Glutamate (R01090, EC 2.6.1.42). Catalysed by branched-chain amino acid aminotransferase: ilvK, ilvE.

This pathway is Biosynthesis of amino acids - Halalkalibacter krulwichiae.
KEGG pathway bkw01230
Class: Pathway map

This map presents a modular architecture of the biosynthesis pathways of twenty amino acids, which may be viewed as consisting of the core part and its extensions. The core part is the KEGG module for conversion of three-carbon compounds from glyceraldehyde-3P to pyruvate, together with the pathways around serine and glycine. This KEGG module is the most conserved one in the KEGG MODULE database and is found in almost all the completely sequenced genomes. The extensions are the pathways containing the reaction modules RM001, RM033, RM032, and RM002 for biosynthesis of branched-chain amino acids (left) and basic amino acids (bottom), and the pathways for biosynthesis of histidine and aromatic amino acids (top right). It is interesting to note that the so-called essential amino acids that cannot be synthesized in human and other organisms generally appear in these extensions. Furthermore, the bottom extension of basic amino acids appears to be most divergent containing multiple pathways for lysine biosynthesis and multiple gene sets for arginine biosynthesis.

## Modules complete in this genome
  Lysine biosynthesis, DAP aminotransferase pathway, aspartate => lysine (M00527)
  Valine/isoleucine biosynthesis, pyruvate => valine / 2-oxobutanoate => isoleucine (M00019)
  Serine biosynthesis, glycerate-3P => serine (M00020)
  Cysteine biosynthesis, serine => cysteine (M00021)
  Shikimate pathway, phosphoenolpyruvate + erythrose-4P => chorismate (M00022)
  Histidine biosynthesis, PRPP => histidine (M00026)
  Ornithine biosynthesis, glutamate => ornithine (M00028)
  Ectoine biosynthesis, aspartate => ectoine (M00033)
  Formaldehyde assimilation, ribulose monophosphate pathway (M00345)
  Citrate cycle, first carbon oxidation, oxaloacetate => 2-oxoglutarate (M00010)
  Glycolysis, core module involving three-carbon compounds (M00002)
  PRPP biosynthesis, ribose-5P => PRPP (M00005)
  Pentose phosphate pathway, non-oxidative phase, fructose-6P => ribose-5P (M00007)
  Proline biosynthesis, glutamate => proline (M00015)
  Methionine biosynthesis, aspartate => homoserine => methionine (M00017)
  Threonine biosynthesis, aspartate => homoserine => threonine (M00018)
  Isoleucine biosynthesis, threonine => 2-oxobutanoate => isoleucine (M00570)
  Leucine biosynthesis, 2-oxoisovalerate => 2-oxoisocaproate (M00432)
  Arginine biosynthesis, ornithine => arginine (M00844)
